Porphyrin and chlorophyll metabolism in Clostridioides difficile 630
Subsystem of Clostridium difficile 630 (csbl/Jenior_CdifficileGENRE_2021), a genome-scale metabolic model of Clostridioides difficile 630. It holds 14 reactions and 11 genes.
The model file names no subsystems; reactions are grouped by the subsystem or pathway that their identifiers have in BiGG, VMH, KEGG or MetaCyc, so a group may be only a fragment of its pathway.

1. 5-aminolevulinate hydro-lyase (adding 5-aminolevulinate and cyclizing; porphobilinogen-forming) (rxn00029_c), EC 4.2.1.24
   2 5-Aminolevulinate → 2 H2O + H+ + Porphobilinogen  (cytosol)
   Genes: 272563.8.peg.3582

2. porphobilinogen:(4-[2-carboxyethyl]-3-[carboxymethyl]pyrrol-2-yl)methyltransferase (hydrolysing) (rxn00060_c), EC 2.5.1.61, 4.3.1.8
   H2O + 4 Porphobilinogen → 4 NH3 + Hydroxymethylbilane  (cytosol)
   Genes: 272563.8.peg.3584

3. Hydroxymethylbilane hydro-lyase(cyclizing) (rxn02264_c), EC 4.2.1.75
   Hydroxymethylbilane ⇌ H2O + UroporphyrinogenIII  (cytosol)
   Genes: 272563.8.peg.3583

4. L-threonine-O-3-phosphate carboxy-lyase (rxn04385_c), EC 4.1.1.81
   H+ + L-Threonine phosphate → CO2 + (R)-1-Aminopropan-2-yl phosphate  (cytosol)
   Genes: 272563.8.peg.3595

5. adenosylcobyric acid:(R)-1-aminopropan-2-yl phosphate ligase (rxn04384_c), EC 6.3.1.10
   ATP + (R)-1-Aminopropan-2-yl phosphate + Adenosylcobyric acid → ADP + Phosphate + H+ + Adenosyl cobinamide phosphate  (cytosol)
   Genes: 272563.8.peg.3596

6. Adenosyl cobinamide phosphate guanyltransferase (rxn03537_c), EC 2.7.7.62
   GTP + Adenosyl cobinamide phosphate → PPi + H+ + Adenosylcobinamide-GDP  (cytosol)
   Genes: 272563.8.peg.3601

7. Adenosylcobalamin 5'-phosphate synthase (rxn03538_c), EC 2.7.8.26
   alpha-Ribazole + Adenosylcobinamide-GDP ⇌ H+ + GMP + Calomide  (cytosol)
   Genes: 272563.8.peg.3600

8. Ado-cobyric acid synthase [glutamine hydrolyzing] (rxn03540_c), EC 6.3.5.10
   4 H2O + 4 ATP + 4 L-Glutamine + Adenosyl cobyrinate diamide → 4 ADP + 4 Phosphate + 4 L-Glutamate + 4 H+ + Adenosylcobyric acid  (cytosol)
   Genes: 272563.8.peg.3598

9. L-Glutamate:tRNA(Glu) ligase (AMP-forming) (rxn06937_c), EC 6.1.1.17, 6.1.1.24
   ATP + L-Glutamate + tRNA-Glu → PPi + AMP + H+ + L-Glutamyl-tRNA-Glu  (cytosol)
   Genes: 272563.8.peg.60

10. adenosylcobyric acid:(R)-1-aminopropan-2-ol ligase (ADP-forming) (rxn05054_c), EC 6.3.1.10
   ATP + 1-Aminopropan-2-ol + Adenosylcobyric acid → ADP + Phosphate + H+ + Adenosyl cobinamide  (cytosol)
   Genes: 272563.8.peg.3596

11. Adenosyl cobinamide kinase (rxn03536_c), EC 2.7.1.156
   ATP + Adenosyl cobinamide → ADP + H+ + Adenosyl cobinamide phosphate  (cytosol)
   Genes: 272563.8.peg.3601

12. adenosylcobinamide kinase (rxn04413_c), EC 2.7.1.156
   GTP + Adenosyl cobinamide → GDP + H+ + Adenosyl cobinamide phosphate  (cytosol)
   Genes: 272563.8.peg.3601

13. sirohydrochlorin cobalt-lyase (rxn04045_c), EC 4.99.1.3
   Co2+ + Sirohydrochlorin ⇌ 2 H+ + Cobalt-precorrin 2  (cytosol)
   Genes: 272563.8.peg.3585

14. Nicotinate-nucleotide:dimethylbenzimidazole phospho-D-ribosyltransferase (rxn02897_c), EC 2.4.2.21
   Nicotinate ribonucleotide + Dimethylbenzimidazole ⇌ H+ + Niacin + alpha-Ribazole 5'-phosphate  (cytosol)
   Genes: 272563.8.peg.3602